Aminoacyl-tRNA biosynthesis in Roseiflexus sp. (strain RS-1)
Subsystem of Path2Models BMID000000140693, a genome-scale metabolic model of Roseiflexus sp. (strain RS-1). It holds 26 reactions and 52 genes.
The model assigns no subsystems; reactions are grouped by the KEGG pathway of their KEGG reaction, so a group may be only a fragment of its pathway. Arrows are two-way because the pipeline did not curate directions.

reaction | equation | compartment | EC | gene rule | PMID
MNXR55425_i: 10-Formyltetrahydrofolate:L-methionyl-tRNA N-formyltransferase | (6S)-5,6,7,8-tetrahydrofolate + N-formylmethionyl-tRNA(fMet) <=> 10-formyltetrahydrofolate(2-) + Met-tRNA(Met) | intracellular | 2.1.2.9 | RoseRS_3920 | -
MNXR48613_i: L-Methionine:tRNAMet ligase (AMP-forming) | H(+) + diphosphate(3-) + AMP + Met-tRNA(Met) <=> ATP + L-methionine zwitterion + tRNA(Met) | intracellular | 6.1.1.10 | RoseRS_2037 or MetaCyc_GH5Z_2066_MONOMER | -
MNXR55176_i: L-Cysteine:tRNA(Cys) ligase (AMP-forming) | H(+) + ATP + L-cysteine zwitterion + tRNA(Cys) <=> diphosphate(3-) + AMP + L-cysteinyl-tRNA(Cys) | intracellular | 6.1.1.16 | RoseRS_3036 or MetaCyc_GH5Z_3071_MONOMER or MetaCyc_GH5Z_3375_MONOMER | -
MNXR48752_i: L-glutamate:tRNA(Glu) ligase (AMP-forming) | ATP + L-glutamate + tRNA(Glu) <=> diphosphate(3-) + AMP + L-glutamyl-tRNA(Glu) | intracellular | 6.1.1.17, 6.1.1.24 | RoseRS_1695 or MetaCyc_GH5Z_1719_MONOMER | -
MNXR59559_i: Glu-tRNA(Gln):L-glutamine amido-ligase(ADP-forming) | H2O + ATP + L-glutamine zwitterion + L-glutamyl-tRNA(Glu) <=> 2 H(+) + ADP + L-glutamate + Gln-tRNA(Gln) + phosphate | intracellular | 6.3.5.7 | RoseRS_1111 or RoseRS_1143 or RoseRS_2947 or RoseRS_3083 or MetaCyc_GH5Z_1125_MONOMER or MetaCyc_GH5Z_1161_MONOMER | -
MNXR35885_i: L-Glutamine:tRNA(Gln) ligase (AMP-forming) | H(+) + diphosphate(3-) + AMP + Gln-tRNA(Gln) <=> ATP + L-glutamine zwitterion + tRNA(Gln) | intracellular | 6.1.1.18 | - | -
MNXR36000_i: Asp-tRNA(Asn):L-glutamine amido-ligase (ADP-forming) | H2O + ATP + L-glutamine zwitterion + L-aspartyl-tRNA(Asn) <=> 2 H(+) + ADP + L-glutamate + Asn-tRNA(Asn) + phosphate | intracellular | 6.3.5.6 | RoseRS_1111 or RoseRS_1143 or RoseRS_2947 or RoseRS_3083 or MetaCyc_GH5Z_1125_MONOMER or MetaCyc_GH5Z_1161_MONOMER | -
MNXR48605_i: L-Asparagine:tRNA(Asn) ligase (AMP-forming) | H(+) + diphosphate(3-) + AMP + Asn-tRNA(Asn) <=> L-asparagine zwitterion + ATP + tRNA(Asn) | intracellular | 6.1.1.22 | RoseRS_0232 or MetaCyc_GH5Z_234_MONOMER | -
MNXR48604_i: L-Aspartate:tRNAAsp ligase (AMP-forming) | ATP + L-aspartate(1-) + tRNA(Asn) <=> diphosphate(3-) + AMP + L-aspartyl-tRNA(Asn) | intracellular | 6.1.1.-, 6.1.1.23 | MetaCyc_GH5Z_234_MONOMER | -
MNXR55086_i: L-Aspartate:tRNA(Asp) ligase (AMP-forming) | ATP + L-aspartate(1-) + tRNA(Asp) <=> diphosphate(3-) + AMP + L-aspartyl-tRNA(Asn) | intracellular | 6.1.1.12, 6.1.1.23 | RoseRS_1979 or MetaCyc_GH5Z_2008_MONOMER | -
MNXR48610_i: L-Isoleucine:tRNA(Ile) ligase (AMP-forming) | H(+) + diphosphate(3-) + AMP + L-isoleucyl-tRNA(Ile) <=> L-isoleucine zwitterion + ATP + tRNA(Ile) | intracellular | 6.1.1.5 | RoseRS_0727 or MetaCyc_GH5Z_733_MONOMER | -
MNXR48609_i: L-Histidine:tRNA(His) ligase (AMP-forming) | H(+) + diphosphate(3-) + AMP + L-histidyl-tRNA(His) <=> L-histidine zwitterion + ATP + tRNA(His) | intracellular | 6.1.1.21 | RoseRS_3187 or RoseRS_4574 or MetaCyc_GH5Z_3225_MONOMER or MetaCyc_GH5Z_4628_MONOMER | -
MNXR48614_i: L-Phenylalanine:tRNA(Ala) ligase (AMP-forming) | H(+) + diphosphate(3-) + AMP + L-phenylalanyl-tRNA(Phe) <=> ATP + tRNA(Phe) + L-phenylalanine | intracellular | 6.1.1.20 | RoseRS_1036 or RoseRS_1038 or MetaCyc_GH5Z_1049_MONOMER or MetaCyc_GH5Z_1051_MONOMER | -
MNXR48603_i: L-Arginine:tRNA(Arg) ligase (AMP-forming) | 2 H(+) + diphosphate(3-) + AMP + Arg-tRNA(Arg) <=> ATP + L-argininium(1+) + tRNA(Arg) | intracellular | 6.1.1.19 | RoseRS_1309 or MetaCyc_GH5Z_1328_MONOMER | -
MNXR48608_i: glycine:tRNA(Gly) ligase (AMP-forming) | H(+) + diphosphate(3-) + AMP + glycyl-tRNA(Gly) <=> glycine + ATP + tRNA(Gly) | intracellular | 6.1.1.14 | RoseRS_0862 or MetaCyc_GH5Z_875_MONOMER | -
MNXR48615_i: L-Serine:tRNA(Ser) ligase (AMP-forming) | H(+) + diphosphate(3-) + AMP + L-seryl-tRNA(Ser) <=> ATP + L-serine + tRNA(Ser) | intracellular | 6.1.1.11 | RoseRS_3466 or MetaCyc_GH5Z_3510_MONOMER | -
MNXR60695_i: L-serine:tRNASec ligase (AMP-forming) | H(+) + ATP + L-serine + tRNA(Sec) <=> diphosphate(3-) + AMP + L-seryl-tRNA(Sec) | intracellular | 6.1.1.11 | RoseRS_3466 or MetaCyc_GH5Z_3510_MONOMER | -
MNXR50045_i: L-Valine:tRNAVal ligase (AMP-forming) | H(+) + diphosphate(3-) + AMP + L-valyl-tRNA(Val) <=> L-valine zwitterion + ATP + tRNA(Val) | intracellular | 6.1.1.9 | RoseRS_0129 or MetaCyc_GH5Z_129_MONOMER | -
MNXR39686_i: L-Alanine:tRNA(Ala) ligase (AMP-forming) | H(+) + diphosphate(3-) + AMP + Ala-tRNA(Ala) <=> ATP + L-alanine zwitterion + tRNA(Ala) | intracellular | 6.1.1.7 | RoseRS_3223 or MetaCyc_GH5Z_3265_MONOMER | -
MNXR55679_i: L-Lysine:tRNALys ligase (AMP-forming) | H(+) + ATP + L-lysinium(1+) + MNXM95609 <=> diphosphate(3-) + AMP + L-lysyl-tRNA(Lys) | intracellular | 6.1.1.6 | RoseRS_0078 or MetaCyc_GH5Z_78_MONOMER | -
MNXR48611_i: L-Leucine:tRNA(Leu) ligase (AMP-forming) | H(+) + diphosphate(3-) + AMP + Leu-tRNA(Leu) <=> L-leucine zwitterion + ATP + tRNA(Leu) | intracellular | 6.1.1.4 | RoseRS_4535 or MetaCyc_GH5Z_4588_MONOMER | -
MNXR48616_i: L-Threonine:tRNA(Thr) ligase (AMP-forming) | H(+) + diphosphate(3-) + AMP + L-threonyl-tRNA(Thr) <=> L-threonine zwitterion + ATP + tRNA(Thr) | intracellular | 6.1.1.3 | RoseRS_0110 or MetaCyc_GH5Z_110_MONOMER | -
MNXR48617_i: L-Tryptophan -tRNA(Trp) ligase (AMP-forming) | H(+) + diphosphate(3-) + AMP + L-tryptophyl-tRNA(Trp) <=> ATP + tRNA(Trp) + L-tryptophan zwitterion | intracellular | 6.1.1.2 | RoseRS_1456 or MetaCyc_GH5Z_1477_MONOMER | -
MNXR39679_i: L-Tyrosine:tRNA(Tyr) ligase (AMP-forming) | H(+) + diphosphate(3-) + AMP + L-tyrosyl-tRNA(Tyr) <=> ATP + L-tyrosine zwitterion + tRNA(Tyr) | intracellular | 6.1.1.1 | RoseRS_2069 or MetaCyc_GH5Z_2098_MONOMER | -
MNXR39691_i: L-proline:tRNA(Pro) ligase (AMP-forming) | H(+) + diphosphate(3-) + AMP + L-prolyl-tRNA(Pro) <=> L-proline + ATP + tRNA(Pro) | intracellular | 6.1.1.15 | RoseRS_1775 or RoseRS_2277 or MetaCyc_GH5Z_1801_MONOMER or MetaCyc_GH5Z_2311_MONOMER | -
MNXR59509_i: L-Glutamate:tRNA(Gln) ligase (AMP-forming) | H(+) + ATP + tRNA(Gln) + L-glutamate <=> diphosphate(3-) + AMP + L-glutamyl-tRNA(Glu) | intracellular | 6.1.1.24 | MetaCyc_GH5Z_1719_MONOMER | -